. (ModelSEED/MicrobiomeNotebooks), a genome-scale metabolic model of Roseburia inulinivorans DSM 16841: subsystems with one or two reactions
The model file names no subsystems; reactions are grouped by the subsystem or pathway that their identifiers have in BiGG, VMH, KEGG or MetaCyc, so a group may be only a fragment of its pathway.

methylglyoxal degradation VI
- NAD + (R)-1,2-Propanediol <=> NADH + H+ + D-Lactaldehyde in the cytosol. (R)-Propane-1,2-diol:NAD+ oxidoreductase (EC 1.1.1.77), encoded by ANKNCD_08110.

Biosynthesis of siderophore group nonribosomal peptides
- H2O + Isochorismate => Pyruvate + 2,3-Dihydroxy-2,3-dihydrobenzoate in the cytosol. Isochorismate pyruvate-hydrolase (EC 3.3.2.1), encoded by ANKNCD_03805.

Benzoate degradation
- NADPH + H+ + Acetoacetyl-CoA => NADP + (S)-3-Hydroxybutyryl-CoA in the cytosol. (S)-3-Hydroxybutanoyl-CoA:NADP+ oxidoreductase (EC 1.1.1.157), encoded by ANKNCD_07275.

S-adenosyl-L-methionine cycle I
- S-Ribosylhomocysteine => Homocysteine + 4-5-dihydroxy-2-3-pentanedione in the cytosol. S-ribosylhomocysteine lyase (EC 4.4.1.21), encoded by ANKNCD_12780.

(aminomethyl)phosphonate degradation
- H2O + PPi => 2 Phosphate + H+ in the cytosol. diphosphate phosphohydrolase (EC 3.6.1.1), encoded by ANKNCD_12565.

D-arabinose degradation II
- D-Arabinose <=> D-Ribulose in the cytosol. D-arabinose aldose-ketose-isomerase (EC 5.3.1.3), encoded by ANKNCD_00720.

Ascorbate and aldarate metabolism
- D-Mucic acid => H2O + 5-Dehydro-4-deoxy-D-glucarate in the cytosol. galactarate hydro-lyase (5-dehydro-4-deoxy-D-glucarate-forming) (EC 4.2.1.42), encoded by ANKNCD_01940.

Inositol phosphate metabolism
- H2O + Inositol 1-phosphate => Phosphate + L-Inositol in the cytosol. 1D-myo-Inositol 1-phosphate phosphohydrolase (EC 3.1.3.25), encoded by ANKNCD_02185.
- H2O + Inositol 4-phosphate => Phosphate + L-Inositol in the cytosol. 1D-myo-Inositol 4-phosphate phosphohydrolase (EC 3.1.3.25), encoded by ANKNCD_02185.

poly(ribitol phosphate) wall teichoic acid biosynthesis I (B. subtilis)
- UDP-N-acetyl-D-mannosamine + Undecaprenyl diphospho N-acetyl-glucosamine <=> UDP + N-Acetyl-beta-D-mannosaminyl-1,4-N-acetyl-D- glucosaminyldiphosphoundecaprenol in the cytosol. UDP-N-acetyl-D-mannosamine:N-acetyl-beta-D-glucosaminyldiphosphoundecaprenol beta-1,4-N-acetylmannosaminyltransferase (EC 2.4.1.187), encoded by ANKNCD_07115.

Steroid hormone biosynthesis
- H2O + Estrone 3-sulfate <=> Sulfate + H+ + Estrone in the cytosol. Estrone 3-sulfate sulfohydrolase (EC 3.1.6.1, 3.1.6.2), encoded by ANKNCD_03160 or ANKNCD_10935 or ANKNCD_10960.

L-lysine biosynthesis I
- Pyruvate + L-Aspartate4-semialdehyde => 2 H2O + H+ + Dihydrodipicolinate in the cytosol. L-Aspartate-4-semialdehyde hydro-lyase (adding pyruvate and cyclizing) (EC 4.2.1.52), encoded by ANKNCD_17170 or ANKNCD_18555.

superpathway of phospholipid biosynthesis I (bacteria)
- Glycerol-3-phosphate + strcoa => CoA + 1-octadecanoyl-sn-glycerol 3-phosphate in the cytosol. acyl-CoA:sn-glycerol-3-phosphate 1-O-acyltransferase (EC 2.3.1.15), encoded by ANKNCD_00995.

Carbon fixation in photosynthetic organisms
- Sedoheptulose 1,7-bisphosphate <=> Glycerone-phosphate + D-Erythrose4-phosphate in the cytosol. Sedoheptulose 1,7-bisphosphate D-glyceraldehyde-3-phosphate-lyase (EC 4.1.2.-, 4.1.2.13), encoded by ANKNCD_07050 or ANKNCD_10890.
- D-fructose-6-phosphate + Glyceraldehyde3-phosphate <=> D-Xylulose5-phosphate + D-Erythrose4-phosphate in the cytosol. D-Fructose 6-phosphate:D-glyceraldehyde-3-phosphate glycolaldehyde transferase (EC 2.2.1.1), encoded by ANKNCD_02955 or ANKNCD_02960 or ANKNCD_02955 or ANKNCD_02960.

Biotin metabolism
- ATP + BIOT => PPi + Biotinyl-5-AMP in the cytosol. Biotin:CoA ligase (AMP-forming) (EC 6.2.1.11, 6.3.4.10, 6.3.4.11), encoded by ANKNCD_05400.
- Biotinyl-5-AMP + Apo-[carboxylase] <=> AMP + H+ + Holo-[carboxylase] in the cytosol. Biotinyl-5'-AMP:apo-[carboxylase] ligase (AMP-forming) (EC 6.3.4.10, 6.3.4.11, 6.3.4.15), encoded by ANKNCD_05400.

superpathway of chorismate metabolism
- H2O + GTP => Formate + H+ + 7,8-Dihydroneopterin 3'-triphosphate in the cytosol. GTP 7,8-8,9-dihydrolase (EC 3.5.4.16), encoded by ANKNCD_11465.

choline-O-sulfate degradation
- H2O + Choline sulfate => Sulfate + H+ + Choline in the cytosol. Choline sulfate sulfohydrolase (EC 3.1.6.6), encoded by ANKNCD_10850.

Butirosin and neomycin biosynthesis
- NADPH + FMN + 2 H+ => NADP + FMNH2 in the cytosol. FMNH2:NADP+ oxidoreductase (EC 1.5.1.-, 1.5.1.29, 1.5.1.38), encoded by ANKNCD_02040.

Ubiquinone and other terpenoid-quinone biosynthesis
- 2-Oxoglutarate + L-Tyrosine <=> L-Glutamate + p-hydroxyphenylpyruvate in the cytosol. L-Tyrosine:2-oxoglutarate aminotransferase (EC 2.6.1.1, 2.6.1.5, 2.6.1.57), encoded by ANKNCD_01735 or ANKNCD_09305 or ANKNCD_16970 or ANKNCD_09305 or ANKNCD_19155 or ANKNCD_01735 or ANKNCD_09310 or ANKNCD_19155.
- Chorismate => Pyruvate + 4-Hydroxybenzoate in the cytosol. chorismate pyruvate-lyase (4-hydroxybenzoate-forming) (EC 4.1.3.40), encoded by ANKNCD_16820.

rubber biosynthesis
- Isopentenyldiphosphate + Farnesyldiphosphate => PPi + H+ + trans,trans,cis-Geranylgeranyl diphosphate in the cytosol. Farnesyl diphosphate:Isopentenyl diphosphate farnesyl cistransferase (EC 2.5.1.-), encoded by ANKNCD_13900.

glycerol degradation V
- Phosphoenolpyruvate + Glycerone <=> Pyruvate + Glycerone-phosphate in the cytosol. Phosphoenolpyruvate:glycerone phosphotransferase (EC 2.7.1.121), encoded by ANKNCD_04640 or ANKNCD_07040 or ANKNCD_12540 or ANKNCD_19700.

D-Alanine metabolism
- L-Alanine <=> D-Alanine in the cytosol. alanine racemase (EC 5.1.1.1), encoded by ANKNCD_14525.
- ATP + 2 D-Alanine => ADP + Phosphate + H+ + Ala-Ala in the cytosol. D-AlanineD-Alanine ligase (ADP-forming) (EC 6.3.2.4), encoded by ANKNCD_01060.

aerobic respiration I (cytochrome c)
- NADH + H+ + Ubiquinone-8 => NAD + Ubiquinol-8 in the cytosol. dihydronicotinamide adenine dinucleotide-coenzyme Q reductase (EC 1.6.5.2, 1.6.5.3, 1.6.5.9), encoded by ANKNCD_05465.

ophiobolin F biosynthesis
- Isopentenyldiphosphate + Geranylgeranyl diphosphate => PPi + H+ + pendp in the cytosol. geranylgeranyl-diphosphate:isopentenyl-diphosphate transtransferase (EC 2.5.1.81), encoded by ANKNCD_10375.

Sulfur metabolism
- 3-phosphoadenylylsulfate + trdrd => Adenosine 3-5-bisphosphate + H+ + Sulfite + trdox in the cytosol. adenosine 3',5'-bisphosphate,sulfite:oxidized-thioredoxin oxidoreductase (3'-phosphoadenosine-5'-phosphosulfate -forming) (EC 1.8.4.8), encoded by ANKNCD_00475 or ANKNCD_05455 or ANKNCD_15630 or ANKNCD_17825.

Selenocompound metabolism
- H2O + ATP + Selenide => Phosphate + AMP + 2 H+ + Selenophosphate in the cytosol. ATP:selenide, water phosphotransferase (EC 2.7.9.3), encoded by ANKNCD_15560.

superpathway of histidine, purine, and pyrimidine biosynthesis
- S-Dihydroorotate + Ubiquinone-8 => Orotate + Ubiquinol-8 in the cytosol. (S)-dihydroorotate:quinone oxidoreductase (EC 1.3.3.1, 1.3.5.2), encoded by ANKNCD_09025.

9-decynoate biosynthesis
- ATP + Decanoate + ACP => PPi + AMP + H+ + Decanoyl-ACP in the cytosol. acyl-[acyl-carrier-protein] synthetase  (n-C10:0) (EC 6.2.1.20), encoded by ANKNCD_02440 or ANKNCD_11265.

sedoheptulose bisphosphate bypass
- ATP + Sedoheptulose7-phosphate => ADP + H+ + Sedoheptulose 1,7-bisphosphate in the cytosol. ATP:Sedoheptulose 7-phosphate 1-phosphotransferase (EC 2.7.1.11), encoded by ANKNCD_02985 or ANKNCD_08305 or ANKNCD_10885 or ANKNCD_17730.

Xylene degradation
- NAD + CoA + Propanal <=> NADH + H+ + Propionyl-CoA in the cytosol. propanal:NAD+ oxidoreductase (CoA-acylating) (EC 1.2.1.-, 1.2.1.87), encoded by ANKNCD_00640.

lactate biosynthesis (archaea)
- Glyceraldehyde3-phosphate => Phosphate + enolaldehyde in the cytosol. RXN-8075, encoded by ANKNCD_10895 or ANKNCD_17965.

S-methyl-5'-thioadenosine degradation III
- H2O + H+ + 5-Methylthioadenosine <=> NH3 + 5'-Deoxy-5'-methylthioinosine in the cytosol. S-methyl-5'-thioadenosine amidohydrolase (EC 3.5.4.31), encoded by ANKNCD_16335 or ANKNCD_16335.

superpathway of branched chain amino acid biosynthesis
- NADP + (2R)-2,3-dihydroxy-3-methylbutanoate <=> NADPH + H+ + (2S)-2-hydroxy-2-methyl-3-oxobutanoate in the cytosol. (R)-2,3-Dihydroxy-3-methylbutanoate:NADP+ oxidoreductase (isomerizing) (EC 1.1.1.86), encoded by ANKNCD_13500 or ANKNCD_13500.

thiamine diphosphate biosynthesis I (E. coli)
- 2 H+ + 4-Amino-2-methyl-5-diphosphomethylpyrimidine + (2R,5Z)-4-methyl-5-[2-(phosphonatooxy)ethylidene]-2,5-dihydro-1,3-thiazole-2-carboxylate => CO2 + PPi + Thiamine phosphate in the cytosol. thiamin phosphate synthase (EC 2.5.1.3), encoded by ANKNCD_00900.

bis(guanylyl molybdenum cofactor) biosynthesis
- H+ + Molybdopterin + Mo-molybdopterin <=> H2O + bis(molybdenum cofactor) in the cytosol. [c0], encoded by ANKNCD_04355.
- 2 GTP + bis(molybdenum cofactor) <=> 2 PPi + bis(guanylyl molybdopterin) cofactor in the cytosol. [c0] (EC 2.7.7.77), encoded by ANKNCD_04355.

guanylyl molybdenum cofactor biosynthesis
- GTP + Mo-molybdopterin <=> PPi + MGD in the cytosol. MobA (EC 2.7.7.77), encoded by ANKNCD_04355.

methylerythritol phosphate pathway I
- H2O + 1-Hydroxy-2-methyl-2-butenyl 4-diphosphate + Oxidized-flavodoxins <=> 2 H+ + 2-C-methyl-D-erythritol2-4-cyclodiphosphate + Reduced-flavodoxins in the cytosol. [c0] (EC 1.17.7.3), encoded by ANKNCD_13920.

superpathway of fucose and rhamnose degradation
- 6-deoxy-alpha-L-galactopyranose <=> 6-deoxy-beta-L-galactopyranose in the cytosol. RXN0-5298 (EC 5.1.3.-, 5.1.3.29), encoded by ANKNCD_00690.

Entner-Doudoroff pathway III (semi-phosphorylative)
- H2O + NAD + Glyceraldehyde3-phosphate => NADH + 2 H+ + 3-Phosphoglycerate in the cytosol. RXN-3443 (EC 1.2.1.3), encoded by ANKNCD_18750.

thioredoxin pathway
- NADP + Red-Thioredoxin <=> NADPH + H+ + Ox-Thioredoxin in the cytosol. NADPH-thioredoxin reductase (EC 1.8.1.9), encoded by ANKNCD_00480.

thiazole biosynthesis I (facultative anaerobic bacteria)
- C15812 + Adenylated-ThiS-Proteins + 2 Reducedferredoxin => AMP + Sulfur-Carrier-Proteins-ThiI + C-terminal Gly-NH-CH(2)-C(O)SH residue + 2 Oxidizedferredoxin in the cytosol. [c0], encoded by ANKNCD_12820.

glycogen degradation I
- Phosphate + Maltotetraose <=> Glucose-1-phosphate + Amylotriose in the cytosol. maltodextrin phosphorylase (EC 2.4.1.1), encoded by ANKNCD_09005 or ANKNCD_09145.

thiazole component of thiamine diphosphate biosynthesis I
- L-Cysteine + Sulfur-Carrier-Proteins-ThiI => L-Alanine + C15812 in the cytosol. cysteine:[ThiI sulfur-carrier protein]-L-cysteine sulfurtransferase desulfurase, encoded by ANKNCD_02255 or ANKNCD_11770 or ANKNCD_15545 or ANKNCD_18890.

tetrahydromethanopterin biosynthesis
- 4-(beta-D-ribofuranosyl)-N-succinylaminobenzene 5'-phosphate <=> Fumarate + (1S)-1-(4-aminophenyl)-1,4-anhydro-5-O-phosphonato-D-ribitol in the cytosol. [c0] (EC 4.3.2.-), encoded by ANKNCD_17925.

Tryptophan metabolism
- 2-Amino-3-carboxymuconate semialdehyde => H2O + Quinolinate in the cytosol. rxn02989, no gene assigned.

aminopropanol phosphate biosynthesis II
- H+ + L-2-Amino-acetoacetate => CO2 + Aminoacetone in the cytosol. L-2-amino-3-oxobutanoate decarboxylation (spontaneous), no gene assigned.

L-lysine degradation VII
- H2O2 + 2-Oxo-6-aminocaproate => H2O + CO2 + 5-Aminopentanoate in the cytosol. RXN-8243, no gene assigned.

coenzyme M biosynthesis I
- Sulfoacetaldehyde + L-Cysteine => 2-(sulfomethyl)thiazolidine-4-carboxylic acid + H2O in the cytosol. sulfomethyl thiazolidine synthase, no gene assigned.
- sulfoethylcysteine + H2O => NH3 + Pyruvate + CoM in the cytosol. coenzyme M synthase, no gene assigned.

Tyrosine metabolism
- H+ + L-Tyrosine => Tyramine + CO2 in the cytosol. L-tyrosine carboxy-lyase (tyramine-forming) (EC 4.1.1.25, 4.1.1.28), no gene assigned.

archaetidylinositol biosynthesis
- Inositol 3-phosphate + 5'-O-[({[(2S)-2,3-bis{[(3R,7R,11R)-3,7,11,15-tetramethylhexadecyl]oxy}propoxy]phosphinato}oxy)phosphinato]cytidine => CMP + H+ + (2S)-2,3-bis{[(3R,7R,11R)-3,7,11,15-tetramethylhexadecyl]oxy}propyl (1S,2R,3S,4S,5R,6R)-2,3,4,6-tetrahydroxy-5-(phosphonatooxy)cyclohexyl phosphate in the cytosol. rxn44994_c0 (EC 2.7.8.39), no gene assigned.
- H2O + (2S)-2,3-bis{[(3R,7R,11R)-3,7,11,15-tetramethylhexadecyl]oxy}propyl (1S,2R,3S,4S,5R,6R)-2,3,4,6-tetrahydroxy-5-(phosphonatooxy)cyclohexyl phosphate => Phosphate + 2,3-O-diphytanyl-sn-glycero-1-phospho-myo-inositol in the cytosol. rxn47256_c0, no gene assigned.